cis-vaccenate biosynthesis in an organism or community that the file does not name
Subsystem of Creole Potato Metabolic Model v1.3 - Criolla Colombia (oquinterol/GEMs-Phureja-Creole), a genome-scale metabolic model of an organism or community that the file does not name. It holds 3 reactions and 15 genes.
The model file names no subsystems; reactions are grouped by the subsystem or pathway that their identifiers have in BiGG, VMH, KEGG or MetaCyc, so a group may be only a fragment of its pathway.

1. (Z)-hexadec-11-enoyl-[acyl-carrier protein]:malonyl-[acyl-carrier protein] C-acyltransferase (decarboxylating) (rxn17469_d0), EC 2.3.1.179
   Malonyl-acyl-carrierprotein- + O-(S-9Z-hexadecenoylpantetheine-4'-phosphoryl)-L-serine residue <-> CO2 + ACP + 3-oxo-cis-vaccenoyl-ACPs  (d0)
   Genes: g115972.t1 or g115973.t1 or g116712.t1 or g116718.t1 or KAS1 or KAS1 or KAS1 or g204239.t1 or KAS1 or g47796.t1

2. RXN-9555 (rxn28487_d0), EC 3.1.2.14
   H2O + Cis-vaccenoyl-ACPs <-> H+ + ACP + (11Z)-octadec-11-enoate  (d0)
   Genes: g102016.t1 or FATB or FATB or g44812.t1 or g69672.t1 or g70141.t1

3. 1.3.1.9-RXN (rxn37651_d0)
   NAD + Cis-vaccenoyl-ACPs <-> NADH + H+ + a ( 2-trans-11-cis)-octadeca-2,11-dienoyl-[acyl-carrier protein]  (d0)
   Genes: g1052.t1 or g174673.t1 or g247.t1